One subsystem of LUCA_anabolism (jnsturgis/LUCA_model), a genome-scale metabolic model of an organism or community that the file does not name: 6 reactions.
The model file names no subsystems; reactions are grouped by the subsystem or pathway that their identifiers have in BiGG, VMH, KEGG or MetaCyc, so a group may be only a fragment of its pathway.

- Dihydrofolate + NADH + H+ → Tetrahydrofolate + NAD+ in the compartment i. KEGG R00936 (EC 1.5.1.3), no gene assigned.
- Tetrahydrofolate + Formate + ATP ⇌ ADP + Orthophosphate + 10-Formyltetrahydrofolate in the compartment i. KEGG R00943 (EC 6.3.4.3), no gene assigned.
- 10-Formyltetrahydrofolate + H+ ⇌ 5,10-Methenyltetrahydrofolate + H2O in the compartment i. KEGG R01655 (EC 3.5.4.9), no gene assigned.
- 5,10-Methenyltetrahydrofolate + NADPH ⇌ 5,10-Methylenetetrahydrofolate + NADP+ in the compartment i. KEGG R01220 (EC 1.5.1.5), no gene assigned.
- 5,10-Methylenetetrahydrofolate + NADH + H+ → 5-Methyltetrahydrofolate + NAD+ in the compartment i. KEGG R07168 (EC 1.5.1.20), no gene assigned.
- Dihydrofolate + NADPH + H+ → Tetrahydrofolate + NADP+ in the compartment i. KEGG R00939 (EC 1.5.1.3), no gene assigned.

Subsystem: One carbon pool by folate